Biosynthesis of secondary metabolites - Ferrigenium straubiae
KEGG pathway fst01110
Organism: Ferrigenium straubiae (Prokaryotes > Bacteria > Betaproteobacteria > Ferrigenium)
Projected from a reference pathway through KEGG orthologs, so not all of it need apply to this organism.
Only part of this genome's gene assignments is listed here.
Class: Pathway map

## Reactions
* 3-(Imidazol-4-yl)-2-oxopropyl phosphate <=> L-Histidinol phosphate. L-Histidinol phosphate + 2-Oxoglutarate <=> 3-(Imidazol-4-yl)-2-oxopropyl phosphate + L-Glutamate (R03243, EC 2.6.1.9). Catalysed by histidinol-phosphate aminotransferase: hisC (ACRRNM_01050), hisC (ACRRNM_08305).
* L-Glutamate <=> L-Glutamyl-tRNA(Glu). tRNA(Glu) + L-Glutamate + ATP <=> L-Glutamyl-tRNA(Glu) + Diphosphate + AMP (R05578, EC 6.1.1.17). Catalysed by glutamyl-tRNA synthetase: gltX (ACRRNM_02125).
* L-Glutamyl-tRNA(Glu) <=> (S)-4-Amino-5-oxopentanoate. L-Glutamyl-tRNA(Glu) + NADPH + H+ <=> (S)-4-Amino-5-oxopentanoate + tRNA(Glu) + NADP+ (R04109, EC 1.2.1.70). Catalysed by glutamyl-tRNA reductase: hemA (ACRRNM_10560).
* GTP <=> 2,5-Diamino-6-(5-phospho-D-ribosylamino)pyrimidin-4(3H)-one. GTP + 4 H2O <=> Formate + 2,5-Diamino-6-(5-phospho-D-ribosylamino)pyrimidin-4(3H)-one + 2 Orthophosphate (R00425, EC 3.5.4.25). Catalysed by 3,4-dihydroxy 2-butanone 4-phosphate synthase / GTP cyclohydrolase II: ribBA (ACRRNM_06175).
* D-Ribulose 5-phosphate <=> L-3,4-Dihydroxybutan-2-one 4-phosphate. D-Ribulose 5-phosphate <=> L-3,4-Dihydroxybutan-2-one 4-phosphate + Formate (R07281, EC 4.1.99.12). Catalysed by 3,4-dihydroxy 2-butanone 4-phosphate synthase / GTP cyclohydrolase II: ribBA.
* Anthraniloyl-CoA <=> 2-Methylquinolin-4-ol. Anthraniloyl-CoA + 2 Malonyl-CoA <=> 2-Methylquinolin-4-ol + 3 CO2 + 3 CoA (R12049, EC 2.3.1.-). Catalysed by acyl carrier protein: acpP (ACRRNM_02770).
* L-Methionine <=> S-Adenosyl-L-methionine. Orthophosphate + Diphosphate + S-Adenosyl-L-methionine <=> ATP + L-Methionine + H2O (R00177, EC 2.5.1.6). Catalysed by S-adenosylmethionine synthetase: metK (ACRRNM_07300).
* (2S,4S)-4-Hydroxy-2,3,4,5-tetrahydrodipicolinate <=> 2,3,4,5-Tetrahydrodipicolinate. 2,3,4,5-Tetrahydrodipicolinate + NAD+ + H2O <=> (2S,4S)-4-Hydroxy-2,3,4,5-tetrahydrodipicolinate + NADH + H+ (R04198, EC 1.17.1.8). Catalysed by 4-hydroxy-tetrahydrodipicolinate reductase: dapB (ACRRNM_05075).
* (2S,4S)-4-Hydroxy-2,3,4,5-tetrahydrodipicolinate <=> 2,3,4,5-Tetrahydrodipicolinate. 2,3,4,5-Tetrahydrodipicolinate + NADP+ + H2O <=> (2S,4S)-4-Hydroxy-2,3,4,5-tetrahydrodipicolinate + NADPH + H+ (R04199, EC 1.17.1.8). Catalysed by 4-hydroxy-tetrahydrodipicolinate reductase: dapB.
* 2-Dehydro-3-deoxy-D-arabino-heptonate 7-phosphate <=> 3-Dehydroquinate. 2-Dehydro-3-deoxy-D-arabino-heptonate 7-phosphate <=> 3-Dehydroquinate + Orthophosphate (R03083, EC 4.2.3.4). Catalysed by 3-dehydroquinate synthase: aroB (ACRRNM_10200).
* Carbamoyl phosphate <=> L-Citrulline. Carbamoyl phosphate + L-Ornithine <=> Orthophosphate + L-Citrulline (R01398, EC 2.1.3.3). Catalysed by ornithine carbamoyltransferase: argF (ACRRNM_05675).
* Phenylpyruvate <=> L-Phenylalanine. L-Phenylalanine + 2-Oxoglutarate <=> Phenylpyruvate + L-Glutamate (R00694, EC 2.6.1.9). Catalysed by histidinol-phosphate aminotransferase: hisC.
* O-Acetyl-L-serine + Hydrogen sulfide <=> L-Cysteine. O-Acetyl-L-serine + Hydrogen sulfide <=> L-Cysteine + Acetate (R00897, EC 2.5.1.47). Catalysed by cysteine synthase: cysK (ACRRNM_06280).
* L-Glutamate + L-Cysteine => gamma-L-Glutamyl-L-cysteine. ATP + L-Glutamate + L-Cysteine <=> ADP + Orthophosphate + gamma-L-Glutamyl-L-cysteine (R00894, EC 6.3.2.2). Catalysed by glutamate---cysteine ligase: gshA (ACRRNM_07600).
* Acetyl-CoA <=> Malonyl-CoA. ATP + Acetyl-CoA + HCO3- <=> ADP + Orthophosphate + Malonyl-CoA (R00742, EC 6.4.1.2). Catalysed by acetyl-CoA carboxylase, biotin carboxylase subunit: accC (ACRRNM_07040).
* Acetate <=> Acetyl-CoA. ATP + Acetate + CoA <=> AMP + Diphosphate + Acetyl-CoA (R00235, EC 6.2.1.1). Catalysed by acetyl-CoA synthetase: acs (ACRRNM_12815).
* Pyruvate <=> Phosphoenolpyruvate. ATP + Pyruvate <=> ADP + Phosphoenolpyruvate (R00200, EC 2.7.1.40). Catalysed by pyruvate kinase: pyk (ACRRNM_09390).
* L-Tyrosine <=> 3-(4-Hydroxyphenyl)pyruvate. L-Tyrosine + 2-Oxoglutarate <=> 3-(4-Hydroxyphenyl)pyruvate + L-Glutamate (R00734, EC 2.6.1.9). Catalysed by histidinol-phosphate aminotransferase: hisC.
* N-Acetyl-L-glutamate <=> N-Acetyl-L-glutamate 5-phosphate. ATP + N-Acetyl-L-glutamate <=> ADP + N-Acetyl-L-glutamate 5-phosphate (R02649, EC 2.7.2.8). Catalysed by acetylglutamate kinase: argB (ACRRNM_05915).
* L-Serine <=> Pyruvate. L-Serine <=> Pyruvate + Ammonia (R00220, EC 4.3.1.19). Catalysed by threonine dehydratase: ilvA (ACRRNM_08855).
* ADP <=> ATP. ATP + NDP <=> ADP + Nucleoside triphosphate (R00331, EC 2.7.4.6). Catalysed by nucleoside-diphosphate kinase: ndk (ACRRNM_01415).
* N-Acetyl-L-glutamate 5-semialdehyde <=> N-Acetyl-L-glutamate 5-phosphate. N-Acetyl-L-glutamate 5-semialdehyde + Orthophosphate + NADP+ <=> N-Acetyl-L-glutamate 5-phosphate + NADPH + H+ (R03443, EC 1.2.1.38). Catalysed by N-acetyl-gamma-glutamyl-phosphate reductase: argC (ACRRNM_06565).
* D-Glyceraldehyde 3-phosphate <=> 3-Phospho-D-glyceroyl phosphate. D-Glyceraldehyde 3-phosphate + Orthophosphate + NAD+ <=> 3-Phospho-D-glyceroyl phosphate + NADH + H+ (R01061, EC 1.2.1.12). Catalysed by glyceraldehyde 3-phosphate dehydrogenase (phosphorylating): gap (ACRRNM_09380).
* (S)-Malate <=> Fumarate. (S)-Malate <=> Fumarate + H2O (R01082, EC 4.2.1.2). Catalysed by fumarate hydratase, class II: fumC (ACRRNM_12265).
* L-Threonine <=> 2-Oxobutanoate. L-Threonine <=> 2-Oxobutanoate + Ammonia (R00996, EC 4.3.1.19). Catalysed by threonine dehydratase: ilvA.
* Sulfate <=> Adenylyl sulfate. ATP + Sulfate <=> Diphosphate + Adenylyl sulfate (R00529, EC 2.7.7.4). Catalysed by sulfate adenylyltransferase subunit 2: cysD (ACRRNM_12520).
* 5'-Phosphoribosyl-N-formylglycinamide <=> 2-(Formamido)-N1-(5'-phosphoribosyl)acetamidine. ATP + 5'-Phosphoribosyl-N-formylglycinamide + L-Glutamine + H2O <=> ADP + Orthophosphate + 2-(Formamido)-N1-(5'-phosphoribosyl)acetamidine + L-Glutamate (R04463, EC 6.3.5.3). Catalysed by phosphoribosylformylglycinamidine synthase: purL (ACRRNM_12755).
* 2-(Formamido)-N1-(5'-phosphoribosyl)acetamidine <=> Aminoimidazole ribotide. ATP + 2-(Formamido)-N1-(5'-phosphoribosyl)acetamidine <=> ADP + Orthophosphate + Aminoimidazole ribotide (R04208, EC 6.3.3.1). Catalysed by phosphoribosylformylglycinamidine cyclo-ligase: purM (ACRRNM_05760).
